Histidine metabolism in Anaerostipes hadrus DSM 3319
Subsystem of AGORA2 Anaerostipes hadrus DSM 3319, a genome-scale metabolic model of Anaerostipes hadrus DSM 3319, version 2.01. It holds 12 reactions and 12 genes.

1. ATP phosphoribosyltransferase (ATPPRT), EC 2.4.2.17
   ATP + 5-Phospho-alpha-D-ribose 1-diphosphate => Diphosphate + 1-(5-Phosphoribosyl)-ATP  (cytosol)
   Genes: 649757.3.2137_1.peg or 649757.3.2138_2.peg
   MetaNetX MNXR68424

2. phosphoribosyl-ATP pyrophosphatase (PRATPP), EC 3.6.1.31
   H2O + 1-(5-Phosphoribosyl)-ATP => H+ + Diphosphate + 1-(5-Phosphoribosyl)-AMP  (cytosol)
   Genes: 649757.3.2134_5_4.peg
   MetaNetX MNXR4426

3. phosphoribosyl-AMP cyclohydrolase (PRAMPC), EC 3.5.4.19
   H2O + 1-(5-Phosphoribosyl)-AMP => 1-(5-Phosphoribosyl)-5-[(5-phosphoribosylamino)methylideneamino]imidazole-4-carboxamide  (cytosol)
   Genes: 649757.3.2134_5_4.peg
   MetaNetX MNXR4424

4. 1-(5-phosphoribosyl)-5-[(5-phosphoribosylamino)methylideneamino)imidazole-4-carboxamide isomerase (PRMICI), EC 5.3.1.16
   1-(5-Phosphoribosyl)-5-[(5-phosphoribosylamino)methylideneamino]imidazole-4-carboxamide <=> 5-[(5-phospho-1-deoxyribulos-1-ylamino)methylideneamino]-1-(5-phosphoribosyl)imidazole-4-carboxamide  (cytosol)
   Genes: 649757.3.1831_6.peg
   MetaNetX MNXR4439

5. Imidazole-glycerol-3-phosphate synthase (IG3PS), EC 2.4.2.-
   L-glutamine + 5-[(5-phospho-1-deoxyribulos-1-ylamino)methylideneamino]-1-(5-phosphoribosyl)imidazole-4-carboxamide => 5-Amino-1-(5-Phospho-D-ribosyl)imidazole-4-carboxamide + D-erythro-1-(Imidazol-4-yl)glycerol 3-phosphate + L-glutamate + H+  (cytosol)
   Genes: 649757.3.437_7.peg
   MetaNetX MNXR31741

6. imidazoleglycerol-phosphate dehydratase (IGPDH), EC 4.2.1.19
   D-erythro-1-(Imidazol-4-yl)glycerol 3-phosphate => H2O + 3-(Imidazol-4-yl)-2-oxopropyl phosphate  (cytosol)
   Genes: 649757.3.2135_8.peg
   MetaNetX MNXR3090

7. Histidinol-phosphate aminotransferase (EC 2.6.1.9) (HSTPTr)
   2-Oxoglutarate + L-Histidinol phosphate <=> L-glutamate + 3-(Imidazol-4-yl)-2-oxopropyl phosphate  (cytosol)
   Genes: 649757.3.1756_9.peg
   MetaNetX MNXR31722

8. histidinol-phosphatase (HISTP), EC 3.1.3.15
   H2O + L-Histidinol phosphate => L-Histidinol + phosphate  (cytosol)
   Genes: 649757.3.515_11.peg or 649757.3.568_11.peg
   MetaNetX MNXR2969

9. histidinol dehydrogenase (HISTD), EC 1.1.1.23
   H2O + L-Histidinol + 2 NAD+ => 3 H+ + L-histidine + 2 NADH  (cytosol)
   Genes: 649757.3.2136_15.peg
   MetaNetX MNXR2968

10. L-histidinol:NAD+ oxidoreductase (HISTDOX)
   L-Histidinol + NAD+ <=> H+ + L-Histidinal + NADH  (cytosol)
   Genes: g.32259.CDS.2127
   MetaNetX MNXR58251

11. L-histidinal:NAD+ oxidoreductase (HISTLOX)
   H2O + L-Histidinal + NAD+ => 2 H+ + L-histidine + NADH  (cytosol)
   Genes: g.32259.CDS.2127
   MetaNetX MNXR59227

12. Imidazole Acetaldeyde Dehydrogenase (IMACTD), EC 1.2.1.3
   H2O + imidazole-4-acetaldehyde + NAD+ => 2 H+ + imidazol-4-ylacetate + NADH  (cytosol)
   Genes: g.32259.CDS.130
   Rhea 31062; KEGG R04065; MetaNetX MNXR95745

Genes: 649757.3.2137_1.peg, 649757.3.2138_2.peg, 649757.3.2136_15.peg, g.32259.CDS.2127, 649757.3.515_11.peg, 649757.3.568_11.peg, 649757.3.1756_9.peg, 649757.3.437_7.peg, 649757.3.2135_8.peg, g.32259.CDS.130, 649757.3.2134_5_4.peg, 649757.3.1831_6.peg